One subsystem of Koduru2022 - Leuconostoc mesenteroides subsp. mesenteroides ATCC 8293 (EBI-BioModels/write-rest-api-manual), a genome-scale metabolic model of Leuconostoc mesenteroides subsp. mesenteroides ATCC 8293: 16 reactions and 22 genes.

reaction | equation | compartment | EC | gene rule | PMID
Succinate-semialdehyde:NAD+ oxidoreductase | H2O + NAD+ + Succinic semialdehyde => 2 H+ + NADH + Succinate | cytoplasm | 1.2.1.24 | LEUM_RS05320 or LEUM_RS02380 | -
succinate-semialdehyde dehydrogenase (NADP) | H2O + NADP+ + Succinic semialdehyde => 2 H+ + NADPH + Succinate | cytoplasm | 1.2.1.16 | LEUM_RS05320 or LEUM_RS02380 | -
valine-pyruvate aminotransferase | Pyruvate + L-Valine => 3-Methyl-2-oxobutanoate + L-Alanine | cytoplasm | 2.6.1.66 | - | -
aromatic amino acid transaminase Trp aKG | 2-Oxoglutarate + L-Tryptophan <=> L-Glutamate + Indole-3-pyruvate | cytoplasm | 2.6.1.27 | LEUM_RS08960 or LEUM_RS01805 or LEUM_RS06720 | -
aspartate transaminase | 2-Oxoglutarate + L-Aspartate <=> L-Glutamate + Oxaloacetate | cytoplasm | 2.6.1.1 | LEUM_RS06600 | -
glutamine synthetase | ATP + L-Glutamate + Ammonium => ADP + L-Glutamine + H+ + Phosphate | cytoplasm | 6.3.1.2 | glnA [LEUM_RS03495] | - Closed in the default model.
glutamate synthase (NADPH) | 2-Oxoglutarate + L-Glutamine + H+ + NADPH => 2 L-Glutamate + NADP+ | cytoplasm | 1.4.1.13 | gltB [LEUM_RS03985] and LEUM_RS03990 | -
L-glutamate:NAD+ oxidoreductase (transaminating) | 2-Oxoglutarate + L-Glutamine + H+ + NADH => 2 L-Glutamate + NAD+ | cytoplasm | 1.4.1.14 | gltB [LEUM_RS03985] and LEUM_RS03990 | -
glutaminase | L-Glutamine + H2O => L-Glutamate + Ammonium | cytoplasm | 3.5.1.2 | (LEUM_RS06690 and LEUM_RS06685) or (carA [LEUM_RS05900] and carB [LEUM_RS05895]) or LEUM_RS08725 or LEUM_RS08755 or LEUM_RS02530 | -
asparagine synthase (glutamine-hydrolysing) | L-Aspartate + ATP + L-Glutamine + H2O => AMP + L-Asparagine + L-Glutamate + H+ + Diphosphate | cytoplasm | 6.3.5.4 | murE [LEUM_RS03580] | -
L-asparaginase | L-Asparagine + H2O => L-Aspartate + Ammonium | cytoplasm | 3.5.1.1 | LEUM_RS03810 | -
L-aspartate oxidase | L-Aspartate + Oxygen => Hydrogen peroxide + H+ + Iminoaspartate | cytoplasm | 1.4.3.16 | LEUM_RS00460 | -
L-aspartate oxidase | L-Aspartate + H2O + Oxygen => Hydrogen peroxide + Ammonium + Oxaloacetate | cytoplasm | 1.4.3.16 | LEUM_RS00460 | -
aspartate carbamoyltransferase | L-Aspartate + Carbamoyl phosphate => N-Carbamoyl-L-aspartate + H+ + Phosphate | cytoplasm | 2.1.3.2 | LEUM_RS05910 | -
L-Aspartate ammonia-lyase | L-Aspartate <=> Fumarate + Ammonium | cytoplasm | 4.3.1.1 | LEUM_RS00730 | -
argininosuccinate synthase | L-Aspartate + ATP + L-Citrulline => AMP + N(omega)-(L-Arginino)succinate + H+ + Diphosphate | cytoplasm | 6.3.4.5 | LEUM_RS07130 | -

Subsystem: Alanine, aspartate and glutamate metabolism